Cofactor and Prosthetic Group Biosynthesis in Bacteroides intestinalis
Subsystem of Bacteroides intestinalis 341, DSM 17393 (cgj-tang/MAMBO_MCMC_run), a genome-scale metabolic model of Bacteroides intestinalis. It holds 84 reactions and 73 genes.
The model file names no subsystems; reactions are grouped by the subsystem or pathway that their identifiers have in BiGG, VMH, KEGG or MetaCyc, so a group may be only a fragment of its pathway.

1. acyl-carrier protein synthase, EC 2.7.8.7
   apoprotein + CoA → acyl carrier protein + H+ + adenosine 3',5'-bismonophosphate(4-)  (cytosol)

2. 8-amino-7-oxononanoate synthase (pimeloyl-ACP), EC 2.3.1.47
   L-alanine + H+ + Pimeloyl-ACP ⇌ 8-Amino-7-oxononanoate + acyl carrier protein + CO2  (cytosol)
   Genes: 471870.8.peg.1898 [g118] or 471870.8.peg.3160 [g119]

3. adenosylmethionine-8-amino-7-oxononanoate transaminase, EC 2.6.1.62
   8-Amino-7-oxononanoate + S-Adenosyl-L-methionine ⇌ S-Adenosyl-4-methylthio-2-oxobutanoate + 7,8-Diaminononanoate  (cytosol)
   Genes: 0000000.0.peg.3159 [g108]

4. dethiobiotin synthase, EC 6.3.3.3
   ATP + CO2 + 7,8-Diaminononanoate → ADP + Dethiobiotin + 3 H+ + phosphate  (cytosol)
   Genes: 0000000.0.peg.3163 [g226]

5. Biotin synthase, EC 2.8.1.6
   S-Adenosyl-L-methionine + Dethiobiotin + Sulfur → Biotin + 5-Deoxyadenosine + H+ + L-methionine  (cytosol)
   Genes: 471870.8.peg.3159 [g178]

6. 8-amino-7-oxononanoate synthase, EC 2.3.1.47
   L-alanine + H+ + Pimeloyl-CoA ⇌ 8-Amino-7-oxononanoate + CO2 + CoA  (cytosol)
   Genes: 0000000.0.peg.1898 [g116] or 0000000.0.peg.3160 [g117]

7. 4-amino-4-deoxychorismate synthase, EC 2.6.1.85
   chorismate + L-glutamine → 4-amino-4-deoxychorismate + L-glutamate(1-)  (cytosol)
   Genes: 0000000.0.peg.1784 [g56] or 0000000.0.peg.1784 [g56] or 0000000.0.peg.1901 [g57]

8. 4-aminobenzoate synthase, EC 4.1.3.38
   4-amino-4-deoxychorismate → 4-Aminobenzoate + H+ + pyruvate  (cytosol)
   Genes: 0000000.0.peg.1902 [g54]

9. dihydropteroate synthase, EC 2.5.1.15
   4-Aminobenzoate + 6-hydroxymethyl-dihydropterin pyrophosphate → Dihydropteroate + Diphosphate  (cytosol)
   Genes: 471870.8.peg.638 [g251]

10. dihydrofolate synthase, EC 6.3.2.12
   ATP + Dihydropteroate + L-glutamate(1-) → ADP + 7,8-Dihydrofolate + H+ + phosphate  (cytosol)
   Genes: 0000000.0.peg.3270 [g241]

11. dihydrofolate reductase, EC 1.5.1.3
   7,8-Dihydrofolate + H+ + NADPH ⇌ NADP+ + 5,6,7,8-Tetrahydrofolate  (cytosol)
   Genes: 0000000.0.peg.3571 [g239] or 0000000.0.peg.4720 [g240]

12. 1-deoxy-D-xylulose 5-phosphate synthase, EC 4.1.3.37
   Glyceraldehyde 3-phosphate + H+ + pyruvate → CO2 + 1-deoxy-D-xylulose 5-phosphate  (cytosol)
   Genes: 0000000.0.peg.4229 [g269]

13. Pyridoxine 5-phosphate synthase, EC 2.6.99.2
   1-deoxy-D-xylulose 5-phosphate + NAD+ + O-Phospho-4-hydroxy-L-threonine → CO2 + 2 H2O + H+ + NADH + Pyridoxine 5'-phosphate + phosphate  (cytosol)
   Genes: 471870.8.peg.108 [g573]

14. pyridoxine 5-phosphate oxidase (anaerboic, EC 1.4.3.5
   NAD+ + Pyridoxine 5'-phosphate → H+ + NADH + Pyridoxal 5'-phosphate  (cytosol)
   Genes: 471870.8.peg.2321 [g572]

15. thiazole phosphate synthesis
   ATP + L-cysteine + 1-deoxy-D-xylulose 5-phosphate + L-tyrosine → 4-Hydroxy-benzyl alcohol + 4-Methyl-5-(2-phosphoethyl)-thiazole + L-alanine + AMP + CO2 + H2O + H+ + Diphosphate  (cytosol)
   Genes: 0000000.0.peg.3339 [g694]

16. thiamine-phosphate diphosphorylase, EC 2.5.1.3
   2-Methyl-4-amino-5-hydroxymethylpyrimidine diphosphate + 4-Methyl-5-(2-phosphoethyl)-thiazole + H+ → Diphosphate + Thiamin monophosphate  (cytosol)
   Genes: 0000000.0.peg.2299 [g701] or (0000000.0.peg.61 [g702] and 0000000.0.peg.65 [g703])

17. thiamine-phosphate kinase, EC 2.7.4.16
   ATP + Thiamin monophosphate → ADP + Thiamine diphosphate  (cytosol)
   Genes: 0000000.0.peg.3101 [g700]

18. Glutamyl-tRNA synthetase, EC 6.1.1.17
   ATP + L-glutamate(1-) + tRNA (Glu) → AMP + L-Glutamyl-tRNA(Glu) + Diphosphate  (cytosol)
   Genes: 0000000.0.peg.1643 [g362]

19. glutamyl-tRNA reductase, EC 1.2.1.70
   L-Glutamyl-tRNA(Glu) + H+ + NADPH → L-Glutamate 1-semialdehyde + NADP+ + tRNA (Glu)  (cytosol)

20. glutamate-1-semialdehyde aminotransferase, EC 5.4.3.8
   L-Glutamate 1-semialdehyde ⇌ 5-Amino-4-oxopentanoate  (cytosol)

21. porphobilinogen synthase, EC 4.2.1.24
   2 5-Amino-4-oxopentanoate → 2 H2O + H+ + Porphobilinogen  (cytosol)

22. hydroxymethylbilane synthase, EC 4.3.1.8
   H2O + 4 Porphobilinogen → Hydroxymethylbilane + 4 Ammonium  (cytosol)

23. uroporphyrinogen-III synthase, EC 4.2.1.75
   Hydroxymethylbilane → H2O + Uroporphyrinogen III  (cytosol)

24. uroporphyrinogen methyltransferase, EC 2.1.1.107
   2 S-Adenosyl-L-methionine + Uroporphyrinogen III → 2 S-Adenosyl-L-homocysteine + dihydrosirohydrochlorin + H+  (cytosol)

25. sirohydrochlorin dehydrogenase (NAD), EC 1.3.1.76, 2.1.1.107
   dihydrosirohydrochlorin + NAD+ → H+ + NADH + sirohydrochlorin  (cytosol)

26. O-Phospho-4-hydroxy-L-threonine:2-oxoglutarate aminotransferase, EC 2.6.1.52
   L-glutamate(1-) + 2-Oxo-3-hydroxy-4-phosphobutanoate ⇌ 2-Oxoglutarate + O-Phospho-4-hydroxy-L-threonine  (cytosol)
   Genes: 0000000.0.peg.2421 [g555]

27. 4-Hydroxy-L-threonine synthase, EC 4.2.3.1
   H2O + O-Phospho-4-hydroxy-L-threonine → 4-Hydroxy-L-threonine + phosphate  (cytosol)
   Genes: 0000000.0.peg.4529 [g24]

28. adenosylcobyric acid synthase (glutamine-hydrolysing), EC 6.3.5.10
   Adenosyl cobyrinate diamide + 4 ATP + 4 L-glutamine + 4 H2O → adenosyl-cobyric acid + 4 ADP + 4 L-glutamate(1-) + 4 H+ + 4 phosphate  (cytosol)
   Genes: 0000000.0.peg.2208 [g58]

29. 4-amino-2-methyl-5-phosphomethylpyrimidine synthetase
   5-amino-1-(5-phospho-D-ribosyl)imidazole + H2O + NAD+ → 4-Amino-2-methyl-5-phosphomethylpyrimidine + 2 Formate + 3 H+ + NADH  (cytosol)
   Genes: 471870.8.peg.64 [g111]

30. phosphomethylpyrimidine kinase, EC 2.7.4.7
   4-Amino-2-methyl-5-phosphomethylpyrimidine + ATP → 2-Methyl-4-amino-5-hydroxymethylpyrimidine diphosphate + ADP  (cytosol)
   Genes: 0000000.0.peg.60 [g392]

31. 5-amino-6-(5-phosphoribosylamino)uracil reductase, EC 1.1.1.193
   5-Amino-6-(5-phosphoribosylamino)uracil + H+ + NADPH → 5-Amino-6-(5-phosphoribitylamino)uracil + NADP+  (cytosol)
   Genes: 0000000.0.peg.568 [g120]

32. pyrimidine phosphatase, EC 3.1.3.-
   5-Amino-6-(5-phosphoribitylamino)uracil + H2O → 4-(1-D-Ribitylamino)-5-aminouracil + phosphate  (cytosol)

33. riboflavin synthase, EC 2.5.1.9
   4-(1-D-Ribitylamino)-5-aminouracil + 3,4-dihydroxy-2-butanone 4-phosphate → 6,7-Dimethyl-8-(1-D-ribityl)lumazine + 2 H2O + phosphate  (cytosol)
   Genes: 0000000.0.peg.4078 [g642]

34. riboflavin synthase, EC 2.5.1.9
   2 6,7-Dimethyl-8-(1-D-ribityl)lumazine → 4-(1-D-Ribitylamino)-5-aminouracil + Riboflavin  (cytosol)
   Genes: 0000000.0.peg.3253 [g643]

35. riboflavin kinase, EC 2.7.1.26
   ATP + Riboflavin → ADP + FMN + H+  (cytosol)
   Genes: 0000000.0.peg.1569 [g300]

36. FMN adenylyltransferase, EC 2.7.7.2
   ATP + FMN + H+ → FAD + Diphosphate  (cytosol)
   Genes: 0000000.0.peg.1569 [g300]

37. FMN reductase, EC 1.5.1.29
   FMN + H+ + NADPH → Reduced FMN + NADP+  (cytosol)
   Genes: 0000000.0.peg.275 [g301]

38. aspartate 1-decarboxylase, EC 4.1.1.15
   L-aspartate(1-) + H+ → beta-alanine + CO2  (cytosol)
   Genes: 0000000.0.peg.4033 [g134]

39. pantothenate synthase, EC 6.3.2.1
   beta-alanine + ATP + (R)-Pantoate → AMP + H+ + (R)-Pantothenate + Diphosphate  (cytosol)
   Genes: 0000000.0.peg.4034 [g566]

40. pantothenate kinase, EC 2.7.1.33
   ATP + (R)-Pantothenate → D-4'-Phosphopantothenate + ADP + H+  (cytosol)
   Genes: 0000000.0.peg.3898 [g608] or 0000000.0.peg.3915 [g609]

41. L-aspartate oxidase, EC 1.4.3.16
   L-aspartate(1-) + Fumarate → H+ + Iminoaspartate + Succinate  (cytosol)

42. quinolinate synthase, EC 4.1.99.-
   Dihydroxyacetone phosphate + Iminoaspartate → 2 H2O + phosphate + quinolinate(2-)  (cytosol)
   Genes: 0000000.0.peg.1054 [g640]

43. nicotinate-nucleotide diphosphorylase (carboxylating), EC 2.4.2.19
   2 H+ + 5-Phospho-alpha-D-ribose 1-diphosphate + quinolinate(2-) → CO2 + Nicotinate D-ribonucleotide + Diphosphate  (cytosol)
   Genes: 0000000.0.peg.3219 [g539]

44. Nicotinate-nucleotide dimethylbenzimidazole phosphoribosyltransferase, EC 2.4.2.21
   5,6-Dimethylbenzimidazole + Nicotinate D-ribonucleotide → N1-(5-Phospho-alpha-D-ribosyl)-5,6-dimethylbenzimidazole + H+ + Nicotinate  (cytosol)
   Genes: 0000000.0.peg.2201 [g538]

45. alpha-ribazole 5-phosphate phosphatase, EC 3.1.3.-
   N1-(5-Phospho-alpha-D-ribosyl)-5,6-dimethylbenzimidazole + H2O → phosphate + N1-(alpha-D-ribosyl)-5,6-dimethylbenzimidazole  (cytosol)
   Genes: 0000000.0.peg.2203 [g657]

46. Adenosylcobalamin 5-phosphate synthase, EC 3.1.3.73
   Adenosine-GDP-cobinamide + N1-(alpha-D-ribosyl)-5,6-dimethylbenzimidazole → Adenosylcobalamin + GMP + H+  (cytosol)
   Genes: 0000000.0.peg.2202 [g64]

47. cob(I)alamin adenosyltransferase, EC 2.5.1.17
   ATP + Cob(I)alamin + H+ ⇌ Adenosylcobalamin + triphosphate(5-)  (cytosol)
   Genes: 0000000.0.peg.1622 [g180] or 0000000.0.peg.2212 [g181]

48. Cobinamide adenyltransferase, EC 2.5.1.17
   ATP + Cobinamide + H+ ⇌ Adenosyl cobinamide + triphosphate(5-)  (cytosol)
   Genes: 0000000.0.peg.1622 [g180] or 0000000.0.peg.2212 [g181]

49. Adenosyl cobinamide kinase, EC 2.7.1.156
   Adenosyl cobinamide + ATP → Adenosyl cobinamide phosphate + ADP + H+  (cytosol)
   Genes: 0000000.0.peg.2200 [g31]

50. Adenosyl cobinamide phosphate guanyltransferase, EC 2.7.1.156
   Adenosyl cobinamide phosphate + GTP + H+ → Adenosine-GDP-cobinamide + Diphosphate  (cytosol)
   Genes: 0000000.0.peg.2200 [g31]

51. L-aspartate oxidase, EC 1.4.3.16
   L-aspartate(1-) + O2 → Hydrogen peroxide + H+ + Iminoaspartate  (cytosol)
   Genes: 0000000.0.peg.999 [g139]

52. precorrin-2 C20-methyltransferase, EC 2.1.1.130
   S-Adenosyl-L-methionine + cobalt-precorrin 2 → S-Adenosyl-L-homocysteine + cobalt-precorrin 3 + H+  (cytosol)
   Genes: 0000000.0.peg.2238 [g198]

53. precorrin-3B C17-methyltransferase, EC 2.1.1.131
   S-Adenosyl-L-methionine + cobalt-precorrin 3 → S-Adenosyl-L-homocysteine + cobalt-precorrin 4  (cytosol)
   Genes: 0000000.0.peg.2223 [g199]

54. precorrin-6A reductase, EC 1.3.1.54
   cobalt-precorrin 6 + H+ + NADPH → cobalt-dihydro-precorrin 6 + NADP+  (cytosol)
   Genes: 0000000.0.peg.2226 [g201]

55. 3,4-Dihydroxy-2-butanone-4-phosphate synthase, EC 4.1.99.12
   D-ribulose 5-phosphate(2-) → 3,4-dihydroxy-2-butanone 4-phosphate + Formate + H+  (cytosol)
   Genes: 0000000.0.peg.451 [g225]

56. 1,4-dihydroxy-2-naphthoate octaprenyltransferase, EC 2.5.1.74
   1,4-Dihydroxy-2-naphthoate + H+ + all-trans-Octaprenyl diphosphate → 2-Demethylmenaquinol 8 + CO2 + Diphosphate  (cytosol)
   Genes: 0000000.0.peg.4691 [g242]

57. dephospho-CoA kinase, EC 2.7.1.24
   ATP + Dephospho-CoA → ADP + CoA + H+  (cytosol)
   Genes: 0000000.0.peg.3673 [g257]

58. Erythrose 4-phosphate dehydrogenase, EC 1.2.1.72
   D-Erythrose 4-phosphate + H2O + NAD+ ⇌ 4-Phospho-D-erythronate + 2 H+ + NADH  (cytosol)
   Genes: 0000000.0.peg.4068 [g271]

59. Erythronate 4-phosphate (4per) dehydrogenase, EC 1.1.1.290
   4-Phospho-D-erythronate + NAD+ ⇌ H+ + NADH + 2-Oxo-3-hydroxy-4-phosphobutanoate  (cytosol)
   Genes: 0000000.0.peg.1296 [g577]

60. GTP cyclohydrolase I, EC 3.5.4.16
   GTP + H2O → 7,8-dihydroneopterin 3'-triphosphate(4-) + Formate + H+  (cytosol)
   Genes: 0000000.0.peg.120 [g373]

61. GTP diphosphokinase, EC 2.7.6.5
   ATP + GTP → AMP + Guanosine 3-diphosphate 5-triphosphate + H+  (cytosol)
   Genes: 0000000.0.peg.2155 [g374] or 0000000.0.peg.4292 [g375]

62. hydroxymethylpyrimidine kinase (ATP), EC 2.7.1.49
   4-Amino-5-hydroxymethyl-2-methylpyrimidine + ATP → 4-Amino-2-methyl-5-phosphomethylpyrimidine + ADP + H+  (cytosol)
   Genes: 0000000.0.peg.60 [g392]

63. 6-hydroxymethyl-dihydropterin pyrophosphokinase, EC 2.7.6.3
   6-hydroxymethyl dihydropterin + ATP → 6-hydroxymethyl-dihydropterin pyrophosphate + AMP + H+  (cytosol)
   Genes: 471870.8.peg.2113 [g395] or 471870.8.peg.964 [g396]

64. Malonyl-CoA methyltransferase BioC, EC 2.1.1.197
   S-Adenosyl-L-methionine + Malonyl-CoA → S-Adenosyl-L-homocysteine + Malonyl-CoA methyl ester  (cytosol)

65. 2-C-methyl-D-erythritol 4-phosphate cytidylyltransferase, EC 2.7.7.60
   2-C-methyl-D-erythritol 4-phosphate + CTP + H+ → 4-(cytidine 5-diphospho)-2-C-methyl-D-erythritol + Diphosphate  (cytosol)
   Genes: 0000000.0.peg.113 [g495]

66. 4-(cytidine 5-diphospho)-2-C-methyl-D-erythritol kinase, EC 2.7.1.148
   4-(cytidine 5-diphospho)-2-C-methyl-D-erythritol + ATP → 2-phospho-4-(cytidine 5-diphospho)-2-C-methyl-D-erythritol + ADP + H+  (cytosol)
   Genes: 0000000.0.peg.2358 [g188]

67. 2-C-methyl-D-erythritol 2,4-cyclodiphosphate synthase, EC 4.6.1.12
   2-phospho-4-(cytidine 5-diphospho)-2-C-methyl-D-erythritol → 2-C-methyl-D-erythritol 2,4-cyclodiphosphate + CMP  (cytosol)
   Genes: 0000000.0.peg.57 [g494]

68. 2C-methyl-D-erythritol 2,4 cyclodiphosphate dehydratase, EC 1.17.7.1
   2-C-methyl-D-erythritol 2,4-cyclodiphosphate + NADH → 1-hydroxy-2-methyl-2-(E)-butenyl 4-diphosphate + H2O + NAD+  (cytosol)
   Genes: 0000000.0.peg.1543 [g493]

69. 1-hydroxy-2-methyl-2-(E)-butenyl 4-diphosphate reductase (dmpp), EC 1.17.1.2
   1-hydroxy-2-methyl-2-(E)-butenyl 4-diphosphate + H+ + NADH → Dimethylallyl diphosphate + H2O + NAD+  (cytosol)
   Genes: 0000000.0.peg.204 [g256]

70. dimethylallyltranstransferase, EC 2.5.1.1
   Dimethylallyl diphosphate + Isopentenyl diphosphate → Geranyl diphosphate + Diphosphate  (cytosol)
   Genes: 0000000.0.peg.1149 [g254] or 0000000.0.peg.200 [g255]

71. geranyltranstransferase, EC 2.5.1.10
   Geranyl diphosphate + Isopentenyl diphosphate → Farnesyl diphosphate + Diphosphate  (cytosol)
   Genes: 0000000.0.peg.1149 [g254] or 0000000.0.peg.200 [g255]

72. Undecaprenyl diphosphate synthase, EC 2.5.1.31
   Farnesyl diphosphate + 8 Isopentenyl diphosphate → 8 Diphosphate + Undecaprenyl diphosphate  (cytosol)

73. isopentenyl-diphosphate D-isomerase, EC 5.3.3.2
   Isopentenyl diphosphate ⇌ Dimethylallyl diphosphate  (cytosol)
   Genes: 0000000.0.peg.183 [g408]

74. 1-hydroxy-2-methyl-2-(E)-butenyl 4-diphosphate reductase (ipdp), EC 1.17.1.2
   1-hydroxy-2-methyl-2-(E)-butenyl 4-diphosphate + H+ + NADH → H2O + Isopentenyl diphosphate + NAD+  (cytosol)
   Genes: 0000000.0.peg.204 [g256]

75. 3-methyl-2-oxobutanoate hydroxymethyltransferase, EC 2.1.2.11
   3-methyl-2-oxobutanoate + H2O + 5,10-Methylenetetrahydrofolate → 2-Dehydropantoate + 5,6,7,8-Tetrahydrofolate  (cytosol)
   Genes: 0000000.0.peg.2158 [g516]

76. NAD kinase, EC 2.7.1.23
   ATP + NAD+ → ADP + H+ + NADP+  (cytosol)
   Genes: 0000000.0.peg.107 [g530]

77. NAD nucleosidase, EC 3.2.2.5
   H2O + NAD+ → ADPribose + H+ + Nicotinamide  (cytosol)

78. nicotinamidase, EC 3.5.1.19
   H2O + Nicotinamide → Nicotinate + Ammonium  (cytosol)

79. NAD synthase (nh3), EC 6.3.1.5
   ATP + Deamino-NAD+ + Ammonium → AMP + H+ + NAD+ + Diphosphate  (cytosol)
   Genes: 0000000.0.peg.2648 [g531]

80. phosphopantothenoylcysteine decarboxylase, EC 4.1.1.36
   N-((R)-4-Phosphopantothenoyl)-L-cysteine + H+ → CO2 + Pantetheine 4'-phosphate  (cytosol)
   Genes: 0000000.0.peg.3276 [g611]

81. guanosine-3,5-bis(diphosphate) 3-diphosphatase, EC 3.1.7.2
   H2O + Guanosine 3,5-bis(diphosphate) → GDP + Diphosphate  (cytosol)
   Genes: 0000000.0.peg.3805 [g614] or 0000000.0.peg.4292 [g375]

82. pyridoxamine kinase, EC 4.2.3.12
   ATP + Pyridoxamine → ADP + H+ + Pyridoxamine 5'-phosphate  (cytosol)
   Genes: 0000000.0.peg.3349 [g638]

83. pyridoxal kinase, EC 1.4.3.6
   ATP + Pyridoxal → ADP + H+ + Pyridoxal 5'-phosphate  (cytosol)
   Genes: 0000000.0.peg.3349 [g638]

84. pyridoxine kinase, EC 3.4.2.1
   ATP + Pyridoxine → ADP + H+ + Pyridoxine 5'-phosphate  (cytosol)
   Genes: 0000000.0.peg.3349 [g638]

Genes: 0000000.0.peg.4529, 0000000.0.peg.2200, 0000000.0.peg.1902, 0000000.0.peg.1784, 0000000.0.peg.1901, 0000000.0.peg.2208, 0000000.0.peg.2202, 0000000.0.peg.3159, 471870.8.peg.64, 0000000.0.peg.1898, 0000000.0.peg.3160, 471870.8.peg.1898, 471870.8.peg.3160, 0000000.0.peg.568, 0000000.0.peg.4033, 0000000.0.peg.999, 471870.8.peg.3159, 0000000.0.peg.1622, 0000000.0.peg.2212, 0000000.0.peg.2358, 0000000.0.peg.2238, 0000000.0.peg.2223, 0000000.0.peg.2226, 0000000.0.peg.451, 0000000.0.peg.3163, 0000000.0.peg.3571, 0000000.0.peg.4720, 0000000.0.peg.3270, 0000000.0.peg.4691, 471870.8.peg.638, 0000000.0.peg.1149, 0000000.0.peg.200, 0000000.0.peg.204, 0000000.0.peg.3673, 0000000.0.peg.4229, 0000000.0.peg.4068, 0000000.0.peg.1569, 0000000.0.peg.275, 0000000.0.peg.1643, 0000000.0.peg.120, 0000000.0.peg.2155, 0000000.0.peg.4292, 0000000.0.peg.60, 471870.8.peg.2113, 471870.8.peg.964, 0000000.0.peg.183, 0000000.0.peg.1543, 0000000.0.peg.57, 0000000.0.peg.113, 0000000.0.peg.2158, 0000000.0.peg.107, 0000000.0.peg.2648, 0000000.0.peg.2201, 0000000.0.peg.3219, 0000000.0.peg.2421, 0000000.0.peg.4034, 471870.8.peg.2321, 471870.8.peg.108, 0000000.0.peg.1296, 0000000.0.peg.3898, 0000000.0.peg.3915, 0000000.0.peg.3276, 0000000.0.peg.3805, 0000000.0.peg.3349, 0000000.0.peg.1054, 0000000.0.peg.4078, 0000000.0.peg.3253, 0000000.0.peg.2203, 0000000.0.peg.3339, 0000000.0.peg.3101, 0000000.0.peg.2299, 0000000.0.peg.61, 0000000.0.peg.65